SRR9220300.asm1 (Gibbons-Lab/2021_microbiome_course_data): Xylan Metabolism
Organism: an organism or community that the file does not name
4 reactions and 2 genes.
The model file names no subsystems; reactions are grouped by the subsystem or pathway that their identifiers have in BiGG, VMH, KEGG or MetaCyc, so a group may be only a fragment of its pathway.

reaction | equation | compartment | EC | gene rule | PMID
GLCURS1: Alpha-glucuronidase, de-branching xylan | H2O + Xylan (4 backbone units, 1 glcur side chain) ⇌ D-Glucuronate + Xylotetraose | cytosol | - | - | -
XYLOS1: Exo-xylosidase | 3 H2O + Xylotetraose ⇌ 4 D-Xylose | cytosol | - | k141_25_5 or k141_68_2 | -
XYLOS2: Exo-xylosidase | 2 H2O + Xylotriose ⇌ 3 D-Xylose | cytosol | - | k141_25_5 or k141_68_2 | -
XYLOS3: Exo-xylosidase | H2O + Xylobiose ⇌ 2 D-Xylose | cytosol | - | k141_25_5 or k141_68_2 | -

Genes: k141_25_5, k141_68_2